Mada85 (Talon-Jost/SynCom): L-lysine fermentation to acetate and butanoate
Organism: an organism or community that the file does not name
3 reactions and 15 genes.

reaction | equation | compartment | EC | gene rule | PMID
Acetyl-CoA:acetyl-CoA C-acetyltransferase | 2 Acetyl-CoA <-> CoA + Acetoacetyl-CoA | cytosol | 2.3.1.16, 2.3.1.9 | gnl_DSMZ_unitig_0_quiver_consensus_118994_117825 or gnl_DSMZ_unitig_0_quiver_consensus_1453431_1452274 or gnl_DSMZ_unitig_0_quiver_consensus_1499749_1500939 or gnl_DSMZ_unitig_0_quiver_consensus_3282040_3280847 or gnl_DSMZ_unitig_0_quiver_consensus_40658_41860 or gnl_DSMZ_unitig_0_quiver_consensus_521762_522949 | -
Butyryl-CoA dehydrogenase (Etf complex) | 2 NADH + Crotonyl-CoA + 2 Oxidizedferredoxin -> 2 NAD + Butyryl-CoA + 2 Reducedferredoxin | cytosol | 1.3.1.109 | gnl_DSMZ_unitig_0_quiver_consensus_2195484_2194336 or gnl_DSMZ_unitig_0_quiver_consensus_2367117_2365975 or gnl_DSMZ_unitig_0_quiver_consensus_2391918_2390749 or gnl_DSMZ_unitig_0_quiver_consensus_3282216_3283349 or gnl_DSMZ_unitig_0_quiver_consensus_347836_346730 or gnl_DSMZ_unitig_0_quiver_consensus_45105_46208 or gnl_DSMZ_unitig_0_quiver_consensus_702856_704010 | -
butanoyl-CoA:acetyl-CoA C-butanoyltransferase | Acetyl-CoA + Butyryl-CoA <-> CoA + 3-Oxohexanoyl-CoA | cytosol | 2.3.1.9, 2.3.1.16 | gnl_DSMZ_unitig_0_quiver_consensus_1499749_1501008 or gnl_DSMZ_unitig_0_quiver_consensus_2292460_2293506 | -